# Cardiolipin Biosynthesis CL(16:0/18:4(6Z,9Z,12Z,15Z)/16:1(9Z)/20:2(11Z,14Z)) (SMP0206700)

Organism: Homo sapiens
Category: Metabolite Pathway / Metabolic

## Summary
Cardiolipin (CL) is an important component of the inner mitochondrial membrane where it constitutes about 20% of the total lipid composition. It is essential for the optimal function of numerous enzymes that are involved in mitochondrial energy metabolism (Wikipedia). Cardiolipin biosynthesis occurs mainly in the mitochondria, but there also exists an alternative synthesis route for CDP-diacylglycerol that takes place in the endoplasmic reticulum. This second route may supplement this pathway. All membrane-localized enzymes are coloured dark green in the image. First, dihydroxyacetone phosphate (or glycerone phosphate) from glycolysis is used by the cytosolic enzyme glycerol-3-phosphate dehydrogenase [NAD(+)] to synthesize sn-glycerol 3-phosphate. Second, the mitochondrial outer membrane enzyme glycerol-3-phosphate acyltransferase esterifies an acyl-group to the sn-1 position of sn-glycerol 3-phosphate to form 1-acyl-sn-glycerol 3-phosphate (lysophosphatidic acid or LPA). Third, the enzyme 1-acyl-sn-glycerol-3-phosphate acyltransferase converts LPA into phosphatidic acid (PA or 1,2-diacyl-sn-glycerol 3-phosphate) by esterifying an acyl-group to the sn-2 position of the glycerol backbone. PA is then transferred to the inner mitochondrial membrane to continue cardiolipin synthesis. Fourth, magnesium-dependent phosphatidate cytidylyltransferase catalyzes the conversion of PA into CDP-diacylglycerol. Fifth, CDP-diacylglycerol--glycerol-3-phosphate 3-phosphatidyltransferase synthesizes phosphatidylglycerophosphate (PGP). Sixth, phosphatidylglycerophosphatase and protein-tyrosine phosphatase dephosphorylates PGP to form phosphatidylglycerol (PG). Last, cardiolipin synthase catalyzes the synthesis of cardiolipin by transferring a phosphatidyl group from a second CDP-diacylglycerol to PG. It requires a divalent metal cation cofactor.

## Metabolites
Coenzyme A; Cytidine monophosphate; Cytidine triphosphate; Dihydroxyacetone phosphate; Glycerol 3-phosphate; Hydrogen Ion; LysoPA(16:0/0:0); NAD; NADH; PA(16:0/18:4(6Z,9Z,12Z,15Z)); PG(16:0/16:0); Phosphate; Pyrophosphate; Stearidonoyl-CoA; Water

## References
PMID 16678169, PMID 21173190, PMID 22409430, PMID 18238778, PMID 16460752, PMID 24549054, PMID 7772607, PMID 14702039, PMID 17974005